Inositol phosphate metabolism in Lachnospiraceae bacterium 2 1 46FAA (metagenomic species pangenome msp_0868)
Subsystem of Gut microbiome atlas model msp_0868, a genome-scale metabolic model of Lachnospiraceae bacterium 2 1 46FAA (metagenomic species pangenome msp_0868). It holds 3 reactions.
The model file names no subsystems; reactions are grouped by the subsystem or pathway that their identifiers have in BiGG, VMH, KEGG or MetaCyc, so a group may be only a fragment of its pathway.

- H2O + Inositol 1-phosphate -> Phosphate + H+ + L-Inositol in the cytosol. myo-Inositol 1-phosphate phosphahydrolase (EC 3.1.3.25), no gene assigned.
- H2O + Inositol 4-phosphate -> Phosphate + H+ + L-Inositol in the cytosol. myo-Inositol 4-phosphate phosphahydrolase (EC 3.1.3.25), no gene assigned.
- 2-Inosose -> H2O + DKDI in the cytosol. 2,4,6/3,5-Pentahydroxycyclohexanone hydro-lyase (EC 4.2.1.44), no gene assigned.